BiGGr 42897_100: Purine metabolism
Organism: Shigella flexneri 2a (genome 42897.100)
3 reactions and 2 genes.
The model file names no subsystems; reactions are grouped by the subsystem or pathway that their identifiers have in BiGG, VMH, KEGG or MetaCyc, so a group may be only a fragment of its pathway.

1. guanylate cyclase, EC 4.6.1.1, 4.6.1.2
   GTP(4-) => 3',5'-cyclic GMP(1-) + diphosphate(3-)  (cytosol)

2. guanosine-5'-triphosphate,3'-diphosphate diphosphatase, EC 3.6.1.11, 3.6.1.40
   guanosine 3'-diphosphate 5'-triphosphate(7-) + water => hydron + hydrogenphosphate + guanosine 3',5'-bis(diphosphate)(6-)  (cytosol)
   Genes: FHLAOEJC_00107

3. guanine deaminase, EC 3.5.4.3
   guanine + water + hydron => ammonium + 7H-xanthine  (cytosol)
   Genes: GAP